A KEGG organism pathway
Organism: Salmonella enterica subsp. enterica serovar Typhimurium UK-1 (Prokaryotes > Bacteria > Enterobacteria > Salmonella) (part 10 of 10)
Genes are placed on KEGG's reference pathway by orthology. The organism may not use every step.

Further reactions
Nicotinamide D-ribonucleotide <=> NAD+. ATP + Nicotinamide D-ribonucleotide <=> Diphosphate + NAD+ (R00137, EC 2.7.7.1, 2.7.7.18). Catalysed by nicotinate-nucleotide adenylyltransferase: nadD; HTH-type transcriptional regulator, transcriptional repressor of NAD biosynthesis genes: nadR.
Nicotinamide D-ribonucleotide <=> Nicotinate D-ribonucleotide. Nicotinamide D-ribonucleotide + H2O <=> Nicotinate D-ribonucleotide + Ammonia (R02322, EC 3.5.1.42). Catalysed by nicotinamide-nucleotide amidase: ygaD (STMUK_2819).
Nicotinamide-beta-riboside <=> Nicotinamide D-ribonucleotide. ATP + Nicotinamide-beta-riboside <=> ADP + Nicotinamide D-ribonucleotide (R02324, EC 2.7.1.22). Catalysed by HTH-type transcriptional regulator, transcriptional repressor of NAD biosynthesis genes: nadR.
Propane-1,2-diol <=> Propanal. Propane-1,2-diol <=> Propanal + H2O (R02376, EC 4.2.1.28). Catalysed by propanediol dehydratase large subunit: pduC (STMUK_2070); propanediol dehydratase medium subunit: pduD (STMUK_2071); propanediol dehydratase small subunit: pduE (STMUK_2072).
Propane-1-ol <=> Propanal. Propane-1-ol + NAD+ <=> Propanal + NADH + H+ (R02377, EC 1.1.1.202). Catalysed by 1-propanol dehydrogenase: pduQ (STMUK_2082).
L-Rhamnose <=> L-Rhamnulose (R02437, EC 5.3.1.14). Catalysed by L-rhamnose isomerase: rhaA (STMUK_4031).
L-Rhamnulose <=> L-Rhamnulose 1-phosphate. ATP + L-Rhamnulose <=> ADP + L-Rhamnulose 1-phosphate (R03014, EC 2.7.1.5). Catalysed by rhamnulokinase: rhaB.
L-Rhamnulose 1-phosphate <=> Glycerone phosphate. L-Rhamnulose 1-phosphate <=> Glycerone phosphate + (S)-Lactaldehyde (R02263, EC 4.1.2.19). Catalysed by rhamnulose-1-phosphate aldolase: rhaD.
L-Rhamnonate <=> 2-Dehydro-3-deoxy-L-rhamnonate. L-Rhamnonate <=> 2-Dehydro-3-deoxy-L-rhamnonate + H2O (R03774, EC 4.2.1.90). Catalysed by L-rhamnonate dehydratase: yfaW (STMUK_2321).
2-Dehydro-3-deoxy-L-rhamnonate <=> (S)-Lactaldehyde. 2-Dehydro-3-deoxy-L-rhamnonate <=> (S)-Lactaldehyde + Pyruvate (R02261, EC 4.1.2.53). Catalysed by 2-dehydro-3-deoxy-L-rhamnonate aldolase: STMUK_2319.
Deoxycytidine <=> Deoxyuridine. Deoxycytidine + H2O <=> Deoxyuridine + Ammonia (R02485, EC 3.5.4.5). Catalysed by cytidine deaminase: cdd.
Deoxyuridine <=> dUMP. ATP + Deoxyuridine <=> ADP + dUMP (R02099, EC 2.7.1.21). Catalysed by thymidine kinase: tdk.
Deoxyuridine <=> dUMP. dUMP + H2O <=> Deoxyuridine + Orthophosphate (R02102, EC 3.1.3.5, 3.1.3.89, 3.1.3.-). Catalysed by 5'-nucleotidase: nagD; 5'/3'-nucleotidase: surE; 5'-nucleotidase: STMUK_2023; 5'-deoxynucleotidase: STMUK_2362; pyrimidine 5'-nucleotidase: yjjG; 5'-nucleotidase / UDP-sugar diphosphatase: ushA.
Deoxyuridine <=> Uracil. Deoxyuridine + Orthophosphate <=> Uracil + 2-Deoxy-D-ribose 1-phosphate (R02484, EC 2.4.2.3, 2.4.2.4, 2.4.2.1). Catalysed by uridine phosphorylase: udp; thymidine phosphorylase: deoA; purine-nucleoside phosphorylase: STMUK_2454; purine-nucleoside phosphorylase: deoD.
(R)-Lactaldehyde <=> Methylglyoxal. (R)-Lactaldehyde + NAD+ <=> Methylglyoxal + NADH + H+ (R02527, EC 1.1.1.79). Catalysed by glyoxylate/hydroxypyruvate reductase: ycdW.
(R)-S-Lactoylglutathione <=> Methylglyoxal. (R)-S-Lactoylglutathione <=> Glutathione + Methylglyoxal (R02530, EC 4.4.1.5). Catalysed by lactoylglutathione lyase: gloA (STMUK_1401).
Mannitol <=> D-Mannitol 1-phosphate. Protein N(pi)-phospho-L-histidine + Mannitol <=> Protein histidine + D-Mannitol 1-phosphate (R02704, EC 2.7.1.197). Catalysed by mannitol PTS system EIIA component: mtlA (STMUK_3671).
beta-D-Fructose 6-phosphate <=> alpha-D-Glucose 6-phosphate. alpha-D-Glucose 6-phosphate <=> beta-D-Fructose 6-phosphate (R02740, EC 5.3.1.9). Catalysed by glucose-6-phosphate isomerase: pgi; glucose-6-phosphate isomerase, archaeal: STMUK_2745.
2-Deoxy-D-ribose 1-phosphate <=> 2-Deoxy-D-ribose 5-phosphate (R02749, EC 5.4.2.7). Catalysed by phosphopentomutase: deoB.
2-Deoxy-D-ribose 5-phosphate <=> D-Glyceraldehyde 3-phosphate. 2-Deoxy-D-ribose 5-phosphate <=> D-Glyceraldehyde 3-phosphate + Acetaldehyde (R01066, EC 4.1.2.4). Catalysed by deoxyribose-phosphate aldolase: deoC (STMUK_4554).
2-Deoxy-D-ribose 5-phosphate <=> Deoxyribose. 2-Deoxy-D-ribose 5-phosphate + ADP <=> Deoxyribose + ATP (R02750, EC 2.7.1.15). Catalysed by ribokinase: STMUK_3779, rbsK.
3-Oxoacyl-[acyl-carrier protein] <=> (3R)-3-Hydroxyacyl-[acyl-carrier protein]. (3R)-3-Hydroxyacyl-[acyl-carrier protein] + NADP+ <=> 3-Oxoacyl-[acyl-carrier protein] + NADPH + H+ (R02767, EC 1.1.1.100). Catalysed by 3-oxoacyl-[acyl-carrier protein] reductase: fabG.
(3R)-3-Hydroxyacyl-[acyl-carrier protein] <=> trans-2,3-Dehydroacyl-[acyl-carrier protein]. (3R)-3-Hydroxyacyl-[acyl-carrier protein] <=> trans-2,3-Dehydroacyl-[acyl-carrier protein] + H2O (R10208, EC 4.2.1.59). Catalysed by 3-hydroxyacyl-[acyl-carrier protein] dehydratase / trans-2-decenoyl-[acyl-carrier protein] isomerase: fabA; 3-hydroxyacyl-[acyl-carrier-protein] dehydratase: fabZ.
UDP-N-acetylmuramoyl-L-alanine <=> UDP-N-acetylmuramoyl-L-alanyl-D-glutamate. ATP + UDP-N-acetylmuramoyl-L-alanine + D-Glutamate <=> ADP + Orthophosphate + UDP-N-acetylmuramoyl-L-alanyl-D-glutamate (R02783, EC 6.3.2.9). Catalysed by UDP-N-acetylmuramoylalanine--D-glutamate ligase: murD (STMUK_0128).
UDP-N-acetylmuramoyl-L-alanyl-gamma-D-glutamyl-L-lysine <=> UDPMurNAc(oyl-L-Ala-D-gamma-Glu-L-Lys-D-Ala-D-Ala). ATP + UDP-N-acetylmuramoyl-L-alanyl-gamma-D-glutamyl-L-lysine + D-Alanyl-D-alanine <=> ADP + Orthophosphate + UDPMurNAc(oyl-L-Ala-D-gamma-Glu-L-Lys-D-Ala-D-Ala) (R04573, EC 6.3.2.10). Catalysed by UDP-N-acetylmuramoyl-tripeptide--D-alanyl-D-alanine ligase: murF.
UDPMurNAc(oyl-L-Ala-D-gamma-Glu-L-Lys-D-Ala-D-Ala) <=> MurAc(oyl-L-Ala-D-gamma-Glu-L-Lys-D-Ala-D-Ala)-diphospho-undecaprenol. UDPMurNAc(oyl-L-Ala-D-gamma-Glu-L-Lys-D-Ala-D-Ala) + di-trans,poly-cis-Undecaprenyl phosphate <=> UMP + MurAc(oyl-L-Ala-D-gamma-Glu-L-Lys-D-Ala-D-Ala)-diphospho-undecaprenol (R05629, EC 2.7.8.13). Catalysed by phospho-N-acetylmuramoyl-pentapeptide-transferase: mraY.
MurAc(oyl-L-Ala-D-gamma-Glu-L-Lys-D-Ala-D-Ala)-diphospho-undecaprenol <=> Undecaprenyl-diphospho-N-acetylmuramoyl-(N-acetylglucosamine)-L-alanyl-gamma-D-glutamyl-L-lysyl-D-alanyl-D-alanine. MurAc(oyl-L-Ala-D-gamma-Glu-L-Lys-D-Ala-D-Ala)-diphospho-undecaprenol + UDP-N-acetyl-alpha-D-glucosamine <=> Undecaprenyl-diphospho-N-acetylmuramoyl-(N-acetylglucosamine)-L-alanyl-gamma-D-glutamyl-L-lysyl-D-alanyl-D-alanine + UDP (R05662, EC 2.4.1.227). Catalysed by UDP-N-acetylglucosamine--N-acetylmuramyl-(pentapeptide) pyrophosphoryl-undecaprenol N-acetylglucosamine transferase: murG.
XTP <=> Xanthosine 5'-phosphate. XTP + H2O <=> Xanthosine 5'-phosphate + Diphosphate (R02720, EC 3.6.1.66). Catalysed by XTP/dITP diphosphohydrolase: yggV.
Pantetheine <=> Pantetheine 4'-phosphate. ATP + Pantetheine <=> ADP + Pantetheine 4'-phosphate (R02971, EC 2.7.1.33). Catalysed by type I pantothenate kinase: coaA.
UDP-N-acetylmuramoyl-L-alanine <=> UDP-N-acetylmuramate. ATP + UDP-N-acetylmuramate + L-Alanine <=> ADP + Orthophosphate + UDP-N-acetylmuramoyl-L-alanine (R03193, EC 6.3.2.8). Catalysed by UDP-N-acetylmuramate--alanine ligase: murC (STMUK_0131).
O-Acetyl-L-homoserine <=> L-Cystathionine. O-Acetyl-L-homoserine + L-Cysteine <=> L-Cystathionine + Acetate (R03217, EC 2.5.1.48). Catalysed by cystathionine gamma-synthase: metB.
3-Hydroxyphenylacetate <=> 3,4-Dihydroxyphenylacetate. 3-Hydroxyphenylacetate + Oxygen + NADH + H+ <=> 3,4-Dihydroxyphenylacetate + NAD+ + H2O (R03299, EC 1.14.14.9). Catalysed by 4-hydroxyphenylacetate 3-monooxygenase: hpaB; flavin reductase (NADH): hpaC.
2',3'-Cyclic AMP <=> 3'-AMP. 2',3'-Cyclic AMP + H2O <=> 3'-AMP (R03537, EC 3.1.4.16). Catalysed by 2',3'-cyclic-nucleotide 2'-phosphodiesterase / 3'-nucleotidase: cpdB (STMUK_4388).
3'-AMP <=> Adenosine. 3'-AMP + H2O <=> Adenosine + Orthophosphate (R01562, EC 3.1.3.6). Catalysed by 2',3'-cyclic-nucleotide 2'-phosphodiesterase / 3'-nucleotidase: cpdB; 5'/3'-nucleotidase: surE.
2',3'-Cyclic UMP <=> 3'-UMP. 2',3'-Cyclic UMP + H2O <=> 3'-UMP (R03538, EC 3.1.4.16). Catalysed by 2',3'-cyclic-nucleotide 2'-phosphodiesterase / 3'-nucleotidase: cpdB.
3'-UMP <=> Uridine. 3'-UMP + H2O <=> Uridine + Orthophosphate (R01877, EC 3.1.3.6). Catalysed by 2',3'-cyclic-nucleotide 2'-phosphodiesterase / 3'-nucleotidase: cpdB; 5'/3'-nucleotidase: surE.
Carbamate <=> Carbamoyl phosphate. ATP + Carbamate <=> ADP + Carbamoyl phosphate (R01395, EC 2.7.2.2, 6.3.5.5). Catalysed by carbamate kinase: arcC, STMUK_4452; carbamoyl-phosphate synthase large subunit: carB; carbamoyl-phosphate synthase small subunit: carA.
L-Selenocysteine <=> L-Alanine + Hydrogen selenide. L-Selenocysteine + Reduced acceptor <=> Hydrogen selenide + L-Alanine + Acceptor (R03599, EC 4.4.1.16). Catalysed by cysteine desulfurase / selenocysteine lyase: sufS (STMUK_1339).
Hydrogen selenide <=> Selenophosphoric acid. ATP + Hydrogen selenide + H2O <=> AMP + Selenophosphoric acid + Orthophosphate (R03595, EC 2.7.9.3). Catalysed by selenide, water dikinase: selD (STMUK_1264).
Selenophosphoric acid <=> L-Selenocysteinyl-tRNA(Sec). L-Seryl-tRNA(Sec) + Selenophosphoric acid <=> L-Selenocysteinyl-tRNA(Sec) + Orthophosphate (R08219, EC 2.9.1.1). Catalysed by L-seryl-tRNA(Ser) seleniumtransferase: selA (STMUK_3669), STMUK_4431.
Linoleate <=> Phosphatidylcholine. Phosphatidylcholine + H2O <=> 1-Acyl-sn-glycero-3-phosphocholine + Linoleate (R07064, EC 3.1.1.4). Catalysed by phospholipase A1/A2: pldA.
Glutaminyl-tRNA <=> L-Glutamine. ATP + L-Glutamine + tRNA(Gln) <=> AMP + Diphosphate + Glutaminyl-tRNA (R03652, EC 6.1.1.18). Catalysed by glutaminyl-tRNA synthetase: glnS (STMUK_0691).
Phylloquinone <=> Phylloquinol. Phylloquinone + NADH + H+ <=> Phylloquinol + NAD+ (R03816, EC 1.6.5.2). Catalysed by NAD(P)H dehydrogenase (quinone): wraB; NAD(P)H dehydrogenase (quinone): ytfG.
2',3'-Cyclic CMP <=> 3'-CMP. 2',3'-Cyclic CMP + H2O <=> 3'-CMP (R03929, EC 3.1.4.16). Catalysed by 2',3'-cyclic-nucleotide 2'-phosphodiesterase / 3'-nucleotidase: cpdB.
3'-CMP <=> Cytidine. 3'-CMP + H2O <=> Cytidine + Orthophosphate (R02370, EC 3.1.3.6). Catalysed by 2',3'-cyclic-nucleotide 2'-phosphodiesterase / 3'-nucleotidase: cpdB; 5'/3'-nucleotidase: surE.
3-Hydroxyisovaleryl-CoA <=> 3-Methylcrotonyl-CoA. 3-Hydroxyisovaleryl-CoA <=> 3-Methylcrotonyl-CoA + H2O (R04137, EC 4.2.1.17). Catalysed by 3-hydroxyacyl-CoA dehydrogenase / enoyl-CoA hydratase / 3-hydroxybutyryl-CoA epimerase: fadJ; 3-hydroxyacyl-CoA dehydrogenase / enoyl-CoA hydratase / 3-hydroxybutyryl-CoA epimerase / enoyl-CoA isomerase: fadB.
2-Aminoethylphosphonate <=> Phosphonoacetaldehyde. 2-Aminoethylphosphonate + Pyruvate <=> Phosphonoacetaldehyde + L-Alanine (R04152, EC 2.6.1.37). Catalysed by 2-aminoethylphosphonate-pyruvate transaminase: phnW (STMUK_0437).
alpha-D-Galactosyl-(1->4)-beta-D-galactosyl-(1->4)-beta-D-glucosyl-(1<->1)-ceramide <=> Lactosylceramide. alpha-D-Galactosyl-(1->4)-beta-D-galactosyl-(1->4)-beta-D-glucosyl-(1<->1)-ceramide + H2O <=> D-Galactose + Lactosylceramide (R03618, EC 3.2.1.22). Catalysed by alpha-galactosidase: melA.
(2S,3S)-3-Hydroxy-2-methylbutanoyl-CoA <=> 2-Methylacetoacetyl-CoA. (2S,3S)-3-Hydroxy-2-methylbutanoyl-CoA + NAD+ <=> 2-Methylacetoacetyl-CoA + NADH + H+ (R04203, EC 1.1.1.35). Catalysed by 3-hydroxyacyl-CoA dehydrogenase / enoyl-CoA hydratase / 3-hydroxybutyryl-CoA epimerase: fadJ; 3-hydroxyacyl-CoA dehydrogenase / enoyl-CoA hydratase / 3-hydroxybutyryl-CoA epimerase / enoyl-CoA isomerase: fadB.
(2S,3S)-3-Hydroxy-2-methylbutanoyl-CoA <=> 2-Methylbut-2-enoyl-CoA. (2S,3S)-3-Hydroxy-2-methylbutanoyl-CoA <=> 2-Methylbut-2-enoyl-CoA + H2O (R04204, EC 4.2.1.17). Catalysed by 3-hydroxyacyl-CoA dehydrogenase / enoyl-CoA hydratase / 3-hydroxybutyryl-CoA epimerase: fadJ; 3-hydroxyacyl-CoA dehydrogenase / enoyl-CoA hydratase / 3-hydroxybutyryl-CoA epimerase / enoyl-CoA isomerase: fadB.
2-Methylbut-2-enoyl-CoA <=> (S)-2-Methylbutanoyl-CoA. (S)-2-Methylbutanoyl-CoA + Acceptor <=> 2-Methylbut-2-enoyl-CoA + Reduced acceptor (R03172, EC 1.3.8.7). Catalysed by acyl-CoA dehydrogenase: STMUK_0863.
L-Selenocysteine <=> L-Selenocystathionine. O-Phosphorylhomoserine + L-Selenocysteine <=> L-Selenocystathionine + Orthophosphate (R04944, EC 2.5.1.48). Catalysed by cystathionine gamma-synthase: metB.
L-Selenocystathionine <=> Selenohomocysteine. L-Selenocystathionine + H2O <=> Selenohomocysteine + Ammonia + Pyruvate (R04941, EC 4.4.1.13). Catalysed by cysteine-S-conjugate beta-lyase: metC; cysteine-S-conjugate beta-lyase: STMUK_1526.
Selenohomocysteine <=> L-Selenomethionine. Selenohomocysteine + 5-Methyltetrahydropteroyltri-L-glutamate <=> L-Selenomethionine + Tetrahydropteroyltri-L-glutamate (R09365, EC 2.1.1.13, 2.1.1.14). Catalysed by 5-methyltetrahydrofolate--homocysteine methyltransferase: metH; 5-methyltetrahydropteroyltriglutamate--homocysteine methyltransferase: metE.
L-Selenomethionine <=> Selenomethionyl-tRNA(Met). ATP + L-Selenomethionine + tRNA(Met) <=> AMP + Diphosphate + Selenomethionyl-tRNA(Met) (R04773, EC 6.1.1.10). Catalysed by methionyl-tRNA synthetase: metG (STMUK_2184).
L-Selenocysteine <=> L-Selenocystathionine. O-Succinyl-L-homoserine + L-Selenocysteine <=> L-Selenocystathionine + Succinate (R04946, EC 2.5.1.48). Catalysed by cystathionine gamma-synthase: metB.
2',3'-Cyclic GMP <=> Guanosine 3'-phosphate. 2',3'-Cyclic GMP + H2O <=> Guanosine 3'-phosphate (R05135, EC 3.1.4.16). Catalysed by 2',3'-cyclic-nucleotide 2'-phosphodiesterase / 3'-nucleotidase: cpdB.
Guanosine 3'-phosphate <=> Guanosine. Guanosine 3'-phosphate + H2O <=> Guanosine + Orthophosphate (R02148, EC 3.1.3.6). Catalysed by 2',3'-cyclic-nucleotide 2'-phosphodiesterase / 3'-nucleotidase: cpdB; 5'/3'-nucleotidase: surE.
trans-3-Chloroallyl aldehyde <=> trans-3-Chloro-2-propene-1-ol. trans-3-Chloro-2-propene-1-ol + NAD+ <=> trans-3-Chloroallyl aldehyde + NADH + H+ (R05233, EC 1.1.1.1). Catalysed by alcohol dehydrogenase: STMUK_4029; S-(hydroxymethyl)glutathione dehydrogenase / alcohol dehydrogenase: STMUK_1596; acetaldehyde dehydrogenase / alcohol dehydrogenase: adhE; alcohol dehydrogenase, propanol-preferring: adhA.
cis-3-Chloroallyl aldehyde <=> cis-3-Chloro-2-propene-1-ol. cis-3-Chloro-2-propene-1-ol + NAD+ <=> cis-3-Chloroallyl aldehyde + NADH + H+ (R05234, EC 1.1.1.1). Catalysed by alcohol dehydrogenase: STMUK_4029; S-(hydroxymethyl)glutathione dehydrogenase / alcohol dehydrogenase: STMUK_1596; acetaldehyde dehydrogenase / alcohol dehydrogenase: adhE; alcohol dehydrogenase, propanol-preferring: adhA.
Chloroacetic acid <=> Glycolate. Chloroacetic acid + H2O <=> Glycolate + Hydrochloric acid (R05287, EC 3.8.1.3). Catalysed by haloacetate dehalogenase: STMUK_0338.
cis-2-Chloro-4-carboxymethylenebut-2-en-1,4-olide <=> 2-Chloromaleylacetate. cis-2-Chloro-4-carboxymethylenebut-2-en-1,4-olide + H2O <=> 2-Chloromaleylacetate (R05511, EC 3.1.1.45). Catalysed by carboxymethylenebutenolidase: dlhH.
D-Galactarate <=> 5-Dehydro-4-deoxy-D-glucarate. D-Galactarate <=> 5-Dehydro-4-deoxy-D-glucarate + H2O (R05608, EC 4.2.1.42). Catalysed by galactarate dehydratase: garD (STMUK_3238); L-talarate/galactarate dehydratase: STMUK_3683.
Reduced riboflavin <=> Riboflavin. Reduced riboflavin + NADP+ <=> Riboflavin + NADPH + H+ (R05707, EC 1.5.1.41). Catalysed by NAD(P)H-flavin reductase: fre.
Cobalt-precorrin 3 <=> Cobalt-precorrin 4. Cobalt-precorrin 3 + S-Adenosyl-L-methionine <=> Cobalt-precorrin 4 + S-Adenosyl-L-homocysteine (R05809, EC 2.1.1.131). Catalysed by precorrin-3B C17-methyltransferase / cobalt-factor III methyltransferase: cbiH.
D-Sorbitol <=> Sorbitol 6-phosphate. Protein N(pi)-phospho-L-histidine + D-Sorbitol <=> Protein histidine + Sorbitol 6-phosphate (R05820, EC 2.7.1.198). Catalysed by glucitol/sorbitol PTS system EIIA component: STMUK_2739, slrB (STMUK_2823); glucitol/sorbitol PTS system EIIB component: STMUK_2740, srlE (STMUK_2822); glucitol/sorbitol PTS system EIIC component: STMUK_2738, srlA (STMUK_2821).
Sorbitol 6-phosphate <=> D-Fructose 6-phosphate. Sorbitol 6-phosphate + NAD+ <=> D-Fructose 6-phosphate + NADH + H+ (R07133, EC 1.1.1.140). Catalysed by sorbitol-6-phosphate 2-dehydrogenase: srlD (STMUK_2824).
L-Allothreonine <=> Glycine. L-Allothreonine <=> Glycine + Acetaldehyde (R06171, EC 4.1.2.48). Catalysed by threonine aldolase: ltaA.
Quinate <=> 3-Dehydroquinate. Quinate + NADP+ <=> 3-Dehydroquinate + NADPH + H+ (R06846, EC 1.1.1.282). Catalysed by quinate/shikimate dehydrogenase: aroE.
1-(1-Alkenyl)-sn-glycero-3-phosphoethanolamine <=> O-1-Alk-1-enyl-2-acyl-sn-glycero-3-phosphoethanolamine. O-1-Alk-1-enyl-2-acyl-sn-glycero-3-phosphoethanolamine + H2O <=> 1-(1-Alkenyl)-sn-glycero-3-phosphoethanolamine + Carboxylate (R07379, EC 3.1.1.4). Catalysed by phospholipase A1/A2: pldA.
(R)-Lipoate <=> Lipoyl-AMP. ATP + (R)-Lipoate <=> Diphosphate + Lipoyl-AMP (R07770, EC 6.3.1.20). Catalysed by lipoate---protein ligase: lplA.
4-Fluoromuconolactone <=> 2-Maleylacetate. 4-Fluoromuconolactone + H2O <=> 2-Maleylacetate + Hydrofluoric acid (R08121, EC 3.1.1.45). Catalysed by carboxymethylenebutenolidase: dlhH.
FADH2 <=> FAD. FADH2 + NAD+ <=> FAD + NADH + H+ (R09748, EC 1.5.1.36). Catalysed by flavin reductase (NADH): hpaC.
Reduced riboflavin <=> Riboflavin. Reduced riboflavin + NAD+ <=> Riboflavin + NADH + H+ (R09750, EC 1.5.1.36, 1.5.1.41). Catalysed by flavin reductase (NADH): hpaC; NAD(P)H-flavin reductase: fre.
1D-chiro-Inositol <=> 1-Keto-D-chiro-inositol. 1D-chiro-Inositol + NAD+ <=> 1-Keto-D-chiro-inositol + NADH + H+ (R09951, EC 1.1.1.369). Catalysed by myo-inositol 2-dehydrogenase / D-chiro-inositol 1-dehydrogenase: STMUK_4411, STMUK_4418.
1-Keto-D-chiro-inositol <=> 2,4,6/3,5-Pentahydroxycyclohexanone (R09952, EC 5.3.99.11). Catalysed by 2-keto-myo-inositol isomerase: STMUK_4413, STMUK_4420.
Linamarin <=> Acetone cyanohydrin. Linamarin + H2O <=> Acetone cyanohydrin + beta-D-Glucose (R10040, EC 3.2.1.21). Catalysed by beta-glucosidase: bglX.
Biotin sulfoxide <=> Biotin. Biotin sulfoxide + NADPH + H+ <=> Biotin + NADP+ + H2O (R10127, EC 1.-.-.-). Catalysed by biotin/methionine sulfoxide reductase: bisC (STMUK_3631).
Propane-1,2-diol <=> Hydroxyacetone. Propane-1,2-diol + NAD+ <=> Hydroxyacetone + NADH + H+ (R10717, EC 1.1.1.6). Catalysed by glycerol dehydrogenase: gldA.
L-Allothreonine <=> L-2-Amino-3-oxobutanoic acid. L-Allothreonine + NADP+ <=> L-2-Amino-3-oxobutanoic acid + NADPH + H+ (R10851, EC 1.1.1.381). Catalysed by 3-hydroxy acid dehydrogenase / malonic semialdehyde reductase: ydfG.
(S)-2-Aminobutanoate <=> 2-Oxobutanoate. (S)-2-Aminobutanoate + 2-Oxoglutarate <=> 2-Oxobutanoate + L-Glutamate (R10991, EC 2.6.1.42). Catalysed by branched-chain amino acid aminotransferase: ilvE.
(S)-2-Aminobutanoate <=> gamma-L-Glutamyl-L-2-aminobutyrate. ATP + L-Glutamate + (S)-2-Aminobutanoate <=> ADP + Orthophosphate + gamma-L-Glutamyl-L-2-aminobutyrate (R10993, EC 6.3.2.2). Catalysed by glutamate---cysteine ligase: gshA.
gamma-L-Glutamyl-L-2-aminobutyrate <=> Ophthalmate. ATP + gamma-L-Glutamyl-L-2-aminobutyrate + Glycine <=> ADP + Orthophosphate + Ophthalmate (R10994, EC 6.3.2.3). Catalysed by glutathione synthase: gshB.
(R)-Lipoate <=> Enzyme N6-(lipoyl)lysine. ATP + (R)-Lipoate + [Lipoyl-carrier protein]-L-lysine <=> Protein N6-(lipoyl)lysine + AMP + Diphosphate (R11143, EC 6.3.1.20). Catalysed by lipoate---protein ligase: lplA.
H. pylori KDO2-lipid IVA <=> Stearoyl-KDO2-lipid IVA. Octadecanoyl-[acyl-carrier protein] + H. pylori KDO2-lipid IVA <=> Stearoyl-KDO2-lipid IVA + Acyl-carrier protein (R12193, EC 2.3.1.-). Catalysed by Kdo2-lipid IVA lauroyltransferase/acyltransferase: htrB.
Acyl-[acyl-carrier protein] <=> Acyl phosphate. Acyl-[acyl-carrier protein] + Orthophosphate <=> Acyl phosphate + Acyl-carrier protein (R12240, EC 2.3.1.274). Catalysed by phosphate acyltransferase: plsX (STMUK_1160).
(R)-Lipoate <=> Lipoylprotein. ATP + (R)-Lipoate + Glycine cleavage system H <=> Lipoylprotein + AMP + Diphosphate (R12433, EC 6.3.1.20). Catalysed by lipoate---protein ligase: lplA.
Dihydrolipoate <=> Dihydrolipoyl-AMP. ATP + Dihydrolipoate <=> Dihydrolipoyl-AMP + Diphosphate (R12434). Catalysed by lipoate---protein ligase: lplA.
Daidzin <=> Daidzein. Daidzin + H2O <=> Daidzein + beta-D-Glucose (R13051, EC 3.2.1.21). Catalysed by beta-glucosidase: bglX.
Acyl-[acyl-carrier protein] + Malonyl-[acyl-carrier protein] <=> 3-Oxoacyl-[acyl-carrier protein] + CO2 + Acyl-carrier protein (R02768, EC 2.3.1.179, 2.3.1.41). Catalysed by 3-oxoacyl-[acyl-carrier-protein] synthase I: fabB; 3-oxoacyl-[acyl-carrier-protein] synthase II: fabF.

Other genes on the map
ybgT (STMUK_0748): putative outer membrane lipoprotein [K00424; EC 7.1.1.7]
atpB (STMUK_3860): F0F1 ATP synthase subunit A [K02108]
atpF (STMUK_3858): F0F1 ATP synthase subunit B [K02109]
atpE (STMUK_3859): F0F1 ATP synthase subunit C [K02110]
atpA (STMUK_3856): F0F1 ATP synthase subunit alpha [K02111; EC 7.1.2.2, 7.2.2.1]
atpD (STMUK_3854): F0F1 ATP synthase subunit beta [K02112; EC 7.1.2.2, 7.2.2.1]
atpH (STMUK_3857): F0F1 ATP synthase subunit delta [K02113]
atpC (STMUK_3853): F0F1 ATP synthase subunit epsilon [K02114]
atpG (STMUK_3855): F0F1 ATP synthase subunit gamma [K02115]
cyoC (STMUK_0448): cytochrome o ubiquinol oxidase subunit III [K02299]
cyoD (STMUK_0447): cytochrome o ubiquinol oxidase subunit IV [K02300]
fucU (STMUK_2966): putative L-fucose-binding protein [K02431; EC 5.1.3.29]
nagB (STMUK_0689): glucosamine-6-phosphate deaminase [K02564; EC 3.5.99.6]
rfaB (STMUK_3705): UDP-D-galactose:(glucosyl)lipopolysaccharide-1,6-D-galactosyltransferase [K02840; EC 2.4.1.-]
rfaC (STMUK_3698): ADP-heptose:LPS heptosyl transferase I [K02841; EC 2.4.99.23]
rfaF (STMUK_3697): ADP-heptose:LPS heptosyltransferase II [K02843; EC 2.4.99.24]
rfaG (STMUK_3708): glucosyltransferase I [K02844; EC 2.4.1.-]
rfaL (STMUK_3699): O-antigen ligase [K02847; EC 2.4.99.26]
rfaP (STMUK_3707): lipopolysaccharide core biosynthetic protein [K02848; EC 2.7.1.235]
rfaQ (STMUK_3709): lipopolysaccharide core biosynthesis protein [K02849; EC 2.4.99.25]
rfaY (STMUK_3702): lipopolysaccharide core biosynthesis protein [K02850; EC 2.7.1.-]
rfaI (STMUK_3704): lipopolysaccharide-alpha-1,3-D-galactosyltransferase [K03278; EC 2.4.1.44]
rfaJ (STMUK_3703): lipopolysaccharide glucosyltransferase [K03279; EC 2.4.1.58]
rfaK (STMUK_3700): putative hexose transferase [K03280; EC 2.4.1.56]
torC (STMUK_3810): trimethylamine N-oxide reductase cytochrome c-like subunit [K03532]
torD (STMUK_3808): chaperone protein TorD [K03533]
ftsI (STMUK_0124): division specific transpeptidase [K03587; EC 3.4.16.4]
STMUK_1809: putative penicillin-binding protein 3 [K03587; EC 3.4.16.4]
mtgA (STMUK_3312): monofunctional biosynthetic peptidoglycan transglycosylase [K03814; EC 2.4.99.28]
ndh (STMUK_1179): respiratory NADH dehydrogenase 2 [K03885; EC 1.6.5.9]
ponB (STMUK_0192): penicillin-binding protein 1b [K05365; EC 2.4.99.28, 3.4.16.4]
mrcA (STMUK_3479): peptidoglycan synthetase [K05366; EC 2.4.99.28, 3.4.16.4]
pbpC (STMUK_2563): penicillin-binding protein 1C [K05367; EC 2.4.99.28]
mrdA (STMUK_0645): penicillin-binding protein 2 [K05515; EC 3.4.16.4]
STMUK_1890: putative penicillin-binding protein [K05515; EC 3.4.16.4]
dacA (STMUK_0642): D-alanyl-D-alanine carboxypeptidase fraction A [K07258; EC 3.4.16.4]
dacC (STMUK_0869): D-alanyl-D-alanine carboxypeptidase fraction C [K07258; EC 3.4.16.4]
dacD (STMUK_2092): D-alanyl-D-alanine carboxypeptidase [K07258; EC 3.4.16.4]
dacB (STMUK_3286): D-alanyl-D-alanine carboxypeptidase/endopeptidase [K07259; EC 3.4.16.4, 3.4.21.-]
yihQ (STMUK_4002): alpha-glucosidase [K15922; EC 3.2.1.199]
STMUK_2510: hypothetical protein [K21469; EC 3.4.16.4]
STMUK_1766: membrane protein [K22501; EC 7.1.1.7]
yhbT (STMUK_3257): putative lipid carrier protein [K24843]

Name of this pathway: Metabolic pathways - Salmonella enterica subsp. enterica serovar Typhimurium UK-1
KEGG pathway sej01100

Modules complete in this genome
Valine/isoleucine biosynthesis, pyruvate => valine / 2-oxobutanoate => isoleucine (M00019)
Serine biosynthesis, glycerate-3P => serine (M00020)
Cysteine biosynthesis, serine => cysteine (M00021)
Shikimate pathway, phosphoenolpyruvate + erythrose-4P => chorismate (M00022)
Tryptophan biosynthesis, chorismate => tryptophan (M00023)
Phenylalanine biosynthesis, chorismate => phenylpyruvate => phenylalanine (M00024)
Tyrosine biosynthesis, chorismate => HPP => tyrosine (M00025)
Riboflavin biosynthesis, plants and bacteria, GTP => riboflavin/FMN/FAD (M00125)
Tetrahydrofolate biosynthesis, GTP => THF (M00126)
Fumarate reductase, prokaryotes (M00150)
C10-C20 isoprenoid biosynthesis, bacteria (M00364)
Histidine biosynthesis, PRPP => histidine (M00026)
Ornithine biosynthesis, glutamate => ornithine (M00028)
Thiamine biosynthesis, prokaryotes, AIR (+ DXP/tyrosine) => TMP/TPP (M00127)
De novo purine biosynthesis, PRPP + glutamine => IMP (M00048)
Adenine ribonucleotide biosynthesis, IMP => ADP,ATP (M00049)
Guanine ribonucleotide biosynthesis, IMP => GDP,GTP (M00050)
De novo pyrimidine biosynthesis, glutamine (+ PRPP) => UMP (M00051)
Pyrimidine ribonucleotide biosynthesis, UMP => UDP/UTP,CDP/CTP (M00052)
Deoxyribonucleotide biosynthesis, ADP/GDP/CDP/UDP => dATP/dGTP/dCTP/dUTP (M00053)
beta-Oxidation, acyl-CoA synthesis (M00086)
Polyamine biosynthesis, arginine => agmatine => putrescine => spermidine (M00133)
KDO2-lipid A biosynthesis, Raetz pathway, LpxL-LpxM type (M00060)
Glucuronate degradation, glucuronate => pyruvate + glyceraldehyde-3P (M00061)
CMP-KDO biosynthesis, ribulose-5P => CMP-KDO (M00063)
ADP-LDmanHep biosynthesis, sedoheptulose-7P => ADP-LDmanHep (M00064)
Cytochrome bd ubiquinol oxidase (M00153)
Formaldehyde assimilation, ribulose monophosphate pathway (M00345)
Histidine degradation, histidine => N-formiminoglutamate => glutamate (M00045)
NADH:quinone oxidoreductase, prokaryotes (M00144)
Succinate dehydrogenase, prokaryotes (M00149)
Citrate cycle, first carbon oxidation, oxaloacetate => 2-oxoglutarate (M00010)
Citrate cycle, second carbon oxidation, 2-oxoglutarate => oxaloacetate (M00011)
Glyoxylate cycle (M00012)
Glycolysis, core module involving three-carbon compounds (M00002)
Gluconeogenesis, oxaloacetate => fructose-6P (M00003)
Pentose phosphate pathway (Pentose phosphate cycle) (M00004)
PRPP biosynthesis, ribose-5P => PRPP (M00005)
Pentose phosphate pathway, oxidative phase, glucose-6P => ribulose-5P (M00006)
Glycolysis (Embden-Meyerhof pathway), glucose => pyruvate (M00001)
NAD biosynthesis, aspartate => quinolinate => NAD (M00115)
Menaquinone biosynthesis, chorismate (+ polyprenyl-PP) => menaquinol (M00116)
Ubiquinone biosynthesis, prokaryotes, chorismate (+ polyprenyl-PP) => ubiquinol (M00117)
Glutathione biosynthesis, glutamate => glutathione (M00118)
Pantothenate biosynthesis, valine/L-aspartate => pantothenate (M00119)
Pentose phosphate pathway, non-oxidative phase, fructose-6P => ribose-5P (M00007)
Entner-Doudoroff pathway, glucose-6P => glyceraldehyde-3P + pyruvate (M00008)
Citrate cycle (TCA cycle, Krebs cycle) (M00009)
Proline biosynthesis, glutamate => proline (M00015)
Lysine biosynthesis, succinyl-DAP pathway, aspartate => lysine (M00016)
Methionine biosynthesis, aspartate => homoserine => methionine (M00017)
Threonine biosynthesis, aspartate => homoserine => threonine (M00018)
Coenzyme A biosynthesis, pantothenate => CoA (M00120)
Heme biosynthesis, plants and bacteria, glutamate => heme (M00121)
Cobalamin biosynthesis, cobyrinate a,c-diamide => cobalamin (M00122)
Biotin biosynthesis, pimeloyl-ACP/CoA => biotin (M00123)
Pyridoxal phosphate biosynthesis, erythrose-4P => pyridoxal-P (M00124)
C5 isoprenoid biosynthesis, non-mevalonate pathway (M00096)
Assimilatory sulfate reduction, sulfate => H2S (M00176)
Homoprotocatechuate degradation, homoprotocatechuate => 2-oxohept-3-enedioate (M00533)
UDP-Glc biosynthesis, Glc => UDP-Glc (M00549)
Ascorbate degradation, ascorbate => D-xylulose-5P (M00550)
Galactonate degradation, De Ley-Doudoroff pathway, galactonate => glycerate-3P (M00552)
Glycine cleavage system (M00621)
Galactose degradation, Leloir pathway, galactose => alpha-D-glucose-1P (M00632)
Und-P-alpha-L-Ara4N biosynthesis, UDP-Glc => UDP-L-Ara4FN => Und-P-alpha-L-Ara4N (M00761)
Cytochrome o ubiquinol oxidase (M00417)
UDP-Gal biosynthesis, Gal => UDP-Gal (M00554)
Dissimilatory nitrate reduction, nitrate => ammonia (M00530)
Trehalose biosynthesis, D-glucose-1P => trehalose (M00565)
Isoleucine biosynthesis, threonine => 2-oxobutanoate => isoleucine (M00570)
Pimeloyl-ACP biosynthesis, BioC-BioH pathway, malonyl-ACP => pimeloyl-ACP (M00572)
F-type ATPase, prokaryotes and chloroplasts (M00157)
Phosphate acetyltransferase-acetate kinase pathway, acetyl-CoA => acetate (M00579)
Pentose phosphate pathway, archaea, fructose-6P => ribose-5P (M00580)
Leucine biosynthesis, 2-oxoisovalerate => 2-oxoisocaproate (M00432)
Fatty acid biosynthesis, initiation (M00082)
Fatty acid biosynthesis, elongation (M00083)
CAM (Crassulacean acid metabolism), dark (M00168)
Pyruvate oxidation, pyruvate => acetyl-CoA (M00307)
beta-Oxidation (M00087)
Phosphatidylethanolamine (PE) biosynthesis, PA => PS => PE (M00093)
Arginine biosynthesis, ornithine => arginine (M00844)
Siroheme biosynthesis, glutamyl-tRNA => siroheme (M00846)
Glycogen degradation, glycogen => glucose-6P (M00855)
dTDP-L-Rha biosynthesis, Glc-1P => dTDP-L-Rha (M00793)
Glycogen biosynthesis, glucose-1P => glycogen/starch (M00854)
Arginine succinyltransferase pathway, arginine => glutamate (M00879)
Lipoic acid biosynthesis, plants and bacteria, octanoyl-ACP => dihydrolipoyl-E2/H (M00881)
Molybdenum cofactor biosynthesis, GTP => molybdenum cofactor (M00880)
Pyrimidine deoxyribonucleotide biosynthesis, UDP => dTTP (M00938)
Proline degradation, proline => glutamate (M00970)
Lysine degradation, bacteria, L-lysine => succinate (M00956)
UDP-GlcNAc biosynthesis, prokaryotes, Fru-6P => UDP-GlcNAc (M00909)
Thiamine salvage pathway, HMP/HET => TMP (M00899)
Ubiquinone biosynthesis, O2-independent, prokaryotes, chorismate (+ polyprenyl-PP) => ubiquinol (M00989)
UDP-MurNAc biosynthesis, Fru-6P => UDP-MurNAc (M00995)
GDP-L-Fuc biosynthesis, GDP-Man => GDP-L-Fuc (M01016)
CDP-Abe biosynthesis, Glc-1P => CDP-Abe (M01030)
PreQ1 biosynthesis, GTP => 7-Aminomethyl-7-deazaguanine (M00988)
Sulfoquinovose degradation, sulfoglycolytic Embden-Meyerhof pathway, beta-sulfoquinovose => (S)-DHPS (M01049)
UDP-ManNAcA biosynthesis, UDP-GlcNAc => UDP-ManNAcA (M01014)
UDP-Galf biosynthesis, UDP-Glc => UDP-Galf (M01004)
dTDP-D-Fuc4NAc biosynthesis, Glc-1P => dTDP-D-Fuc4NAc (M01025)
Methylcitrate cycle (M00982)
GDP-Man biosynthesis, Fru-6P => GDP-Man (M01000)

Related pathways
Glycolysis / Gluconeogenesis; Citrate cycle (TCA cycle); Pentose phosphate pathway; Pentose and glucuronate interconversions; Fructose and mannose metabolism; Galactose metabolism; Ascorbate and aldarate metabolism; Fatty acid biosynthesis; Fatty acid degradation; Ubiquinone and other terpenoid-quinone biosynthesis; Oxidative phosphorylation; Arginine biosynthesis; Purine metabolism; Pyrimidine metabolism; Alanine, aspartate and glutamate metabolism; Glycine, serine and threonine metabolism; Monobactam biosynthesis; Cysteine and methionine metabolism; Valine, leucine and isoleucine degradation; Valine, leucine and isoleucine biosynthesis; Lysine biosynthesis; Lysine degradation; Arginine and proline metabolism; Carbapenem biosynthesis; Histidine metabolism; Tyrosine metabolism; Phenylalanine metabolism; Chlorocyclohexane and chlorobenzene degradation; Benzoate degradation; Fluorobenzoate degradation; Tryptophan metabolism; Phenylalanine, tyrosine and tryptophan biosynthesis; Novobiocin biosynthesis; beta-Alanine metabolism; Taurine and hypotaurine metabolism; Phosphonate and phosphinate metabolism; Selenocompound metabolism; Cyanoamino acid metabolism; D-Amino acid metabolism; Glutathione metabolism; Starch and sucrose metabolism; Amino sugar and nucleotide sugar metabolism; Streptomycin biosynthesis; Polyketide sugar unit biosynthesis; Acarbose and validamycin biosynthesis; Lipopolysaccharide biosynthesis; O-Antigen nucleotide sugar biosynthesis; O-Antigen repeat unit biosynthesis; Exopolysaccharide biosynthesis; Peptidoglycan biosynthesis; Teichoic acid biosynthesis; Glycerolipid metabolism; Inositol phosphate metabolism; Glycerophospholipid metabolism; Ether lipid metabolism; alpha-Linolenic acid metabolism; Sphingolipid metabolism; Pyruvate metabolism; Toluene degradation; Chloroalkane and chloroalkene degradation; Naphthalene degradation; Aminobenzoate degradation; Glyoxylate and dicarboxylate metabolism; Nitrotoluene degradation; Propanoate metabolism; Styrene degradation; Butanoate metabolism; C5-Branched dibasic acid metabolism; One carbon pool by folate; Methane metabolism; Carbon fixation by Calvin cycle; Other carbon fixation pathways; Thiamine metabolism; Riboflavin metabolism; Vitamin B6 metabolism; Nicotinate and nicotinamide metabolism; Pantothenate and CoA biosynthesis; Biotin metabolism; Lipoic acid metabolism; Folate biosynthesis; Porphyrin metabolism; Terpenoid backbone biosynthesis; Pinene, camphor and geraniol degradation; Nitrogen metabolism; Sulfur metabolism; Caprolactam degradation; Degradation of flavonoids; Biosynthesis of various plant secondary metabolites; Biosynthesis of unsaturated fatty acids; Biosynthesis of siderophore group nonribosomal peptides
